Drug metabolism - cytochrome P450 in Nostoc punctiforme PCC 73102
Subsystem of Nostoc_punctiforme_PCC_73102_net_KBase_model (jackmeersman/ComputationalBiologyResearch), a genome-scale metabolic model of Nostoc punctiforme PCC 73102. It holds 4 reactions and 5 genes.
The model file names no subsystems; reactions are grouped by the subsystem or pathway that their identifiers have in BiGG, VMH, KEGG or MetaCyc, so a group may be only a fragment of its pathway.

reaction | equation | compartment | EC | gene rule | PMID
rxn11808_c0: 4 glutathionyl cyclophosphamide hydrolase | GSH + Aldophosphamide ⇌ H2O + 4-Glutathionyl cyclophosphamide | cytosol_0 | 2.5.1.18 | kb|g.27055.CDS.3370 | -
rxn11838_c0: 4-hydroxy-5-phenyltetrahydro-1,3-oxazin-2-one:NAD+ oxidoreductase | NAD + 4-Hydroxy-5-phenyltetrahydro-1,3-oxazin-2-one ⇌ NADH + H+ + 5-Phenyl-1,3-oxazinane-2,4-dione | cytosol_0 | 1.1.1.1 | kb|g.27055.CDS.859 or kb|g.27055.CDS.3835 or kb|g.27055.CDS.2273 or kb|g.27055.CDS.2568 | -
rxn11809_c0: alcophosphamide:NAD+ oxidoreductase | NADH + H+ + Aldophosphamide ⇌ NAD + Alcophosphamide | cytosol_0 | 1.1.1.1 | kb|g.27055.CDS.2568 or kb|g.27055.CDS.2273 or kb|g.27055.CDS.3835 or kb|g.27055.CDS.859 | -
rxn11834_c0: 2-phenyl-1,3-propanediol monocarbamate:NAD+ oxidoreductase | NAD + 2-Phenyl-1,3-propanediol monocarbamate ⇌ NADH + H+ + 3-Carbamoyl-2-phenylpropionaldehyde | cytosol_0 | 1.1.1.1 | kb|g.27055.CDS.3835 or kb|g.27055.CDS.859 or kb|g.27055.CDS.2273 or kb|g.27055.CDS.2568 | -

Genes: kb|g.27055.CDS.3370, kb|g.27055.CDS.859, kb|g.27055.CDS.3835, kb|g.27055.CDS.2273, kb|g.27055.CDS.2568